C5-Branched dibasic acid metabolism in Escherichia coli (strain ATCC 55124 / KO11)
Subsystem of Path2Models BMID000000142487, a genome-scale metabolic model of Escherichia coli (strain ATCC 55124 / KO11). It holds 5 reactions and 17 genes.
The model assigns no subsystems; reactions are grouped by the KEGG pathway of their KEGG reaction, so a group may be only a fragment of its pathway. Arrows are two-way because the pipeline did not curate directions.

reaction | equation | compartment | EC | gene rule | PMID
R03898 | H2O + citraconate(2-) ⇌ D-erythro-3-methylmalate(2-) | intracellular | 4.2.1.35 | KO11_00350 or KO11_00355 | -
(2R,3S)-3-methylmalate:NAD+ oxidoreductase | NADH(2-) + CO(2) + 2-oxobutanoate ⇌ D-erythro-3-methylmalate(2-) + NAD(+) | intracellular | 1.1.1.85, 1.1.1.n5 | KO11_00360 | -
(R)-2-Methylmalate hydro-lyase | H2O + citraconate(2-) ⇌ D-citramalate(2-) | intracellular | 4.2.1.35 | KO11_00350 or KO11_00355 | -
pyruvate:pyruvate acetaldehydetransferase (decarboxylating) | H(+) + 2 pyruvate ⇌ CO(2) + 2-acetyllactate | intracellular | 2.2.1.6, 4.1.3.18 | KO11_00375 or KO11_00380 or KO11_03380 or KO11_03385 or KO11_03850 or KO11_03855 or MetaCyc_GI1Q_32_MONOMER or MetaCyc_GI1Q_33_MONOMER or MetaCyc_GI1Q_3912_MONOMER or MetaCyc_GI1Q_4692_MONOMER or MetaCyc_GI1Q_3911_MONOMER or MetaCyc_GI1Q_4691_MONOMER | -
Itaconate:CoA ligase (ADP-forming) | CoA + itaconate(2-) + ATP ⇌ itaconyl-CoA(5-) + ADP + phosphate | intracellular | 6.2.1.5 | KO11_20110 or KO11_20115 | -

Genes: KO11_00350, KO11_00355, KO11_00360, KO11_00375, KO11_00380, KO11_03380, KO11_03385, KO11_03850, KO11_03855, MetaCyc_GI1Q_32_MONOMER, MetaCyc_GI1Q_33_MONOMER, MetaCyc_GI1Q_3912_MONOMER, MetaCyc_GI1Q_4692_MONOMER, MetaCyc_GI1Q_3911_MONOMER, MetaCyc_GI1Q_4691_MONOMER, KO11_20110, KO11_20115